Retinol metabolism in Ligilactobacillus ceti DSM 22408
Subsystem of Lactobacillus ceti DSM 22408 (Tjmoutinho/Lactobacillus), a genome-scale metabolic model of Ligilactobacillus ceti DSM 22408. It holds 4 reactions and 6 genes.
The model file names no subsystems; reactions are grouped by the subsystem or pathway that their identifiers have in BiGG, VMH, KEGG or MetaCyc, so a group may be only a fragment of its pathway.

1. Palmitoyl-CoA:retinol O-acyltransferase (rxn01701_c), EC 2.3.1.76
   Palmitoyl-CoA + Retinol ⇌ CoA + Retinol palmitate  (cytosol)
   Genes: 1122146_._4_._peg_._1156

2. Acyl-CoA:retinol O-acyltransferase (rxn06160_c), EC 2.3.1.76
   Retinol + Acyl-CoA ⇌ CoA + H+ + Retinyl ester  (cytosol)
   Genes: 1122146_._4_._peg_._1156

3. Retinol:NAD+ oxidoreductase (rxn01530_c), EC 1.1.1.1, 1.1.1.105
   NAD + Retinol ⇌ NADH + H+ + Retinal  (cytosol)
   Genes: 1122146_._4_._peg_._134 or 1122146_._4_._peg_._135 or 1122146_._4_._peg_._241 or 1122146_._4_._peg_._242 or 1122146_._4_._peg_._243

4. Palmitoyl-CoA:retinol O-acyltransferase (rxn11892_c), EC 2.3.1.76
   Palmitoyl-CoA + 11-cis-Retinol ⇌ CoA + 11-cis-Retinyl palmitate  (cytosol)
   Genes: 1122146_._4_._peg_._1156